Nitrogen metabolism in an organism or community that the file does not name
Subsystem of SRR9220462.asm1 (Gibbons-Lab/2021_microbiome_course_data), a genome-scale metabolic model of an organism or community that the file does not name. It holds 18 reactions and 15 genes.
The model file names no subsystems; reactions are grouped by the subsystem or pathway that their identifiers have in BiGG, VMH, KEGG or MetaCyc, so a group may be only a fragment of its pathway.

- Agmatine + H2O -> N-Carbamoylputrescine + Ammonium in the cytosol. Agmatine deaminase (EC 3.5.3.12), encoded by k141_281_8. Rhea 18037, 18038; KEGG R01416; MetaNetX MNXR95529.
- N-Carbamoylputrescine + 2 H2O + H+ -> Bicarbonate + Ammonium + Putrescine in the cytosol. N-carbamoylputrescine amidohydrolase, encoded by k141_281_7. MetaNetX MNXR96483.
- ATP + Bicarbonate + Urea <-> ADP + Allophanate + H+ + Phosphate in the cytosol. Urea carboxylase (EC 6.3.4.6), encoded by k141_81_3 or k141_95_19. Rhea 20896, 20897; KEGG R00774; MetaNetX MNXR105149.
- Allophanate + H2O + 3 H+ -> 2 CO2 + 2 Ammonium in the cytosol. Allophanate hydrolase (EC 3.5.1.54), encoded by k141_81_3 or k141_95_19 or k141_95_20 or (k141_95_19 and k141_95_20). Rhea 19029, 19030; KEGG R00005; MetaNetX MNXR95786.
- Allantoin + H2O -> Allantoate + H+ in the cytosol. Allantoinase (EC 3.5.2.5), encoded by k141_165_15 or k141_299_63. Rhea 30819, 30820; MetaNetX MNXR95769.
- Allantoate + H2O + 2 H+ -> CO2 + Ammonium + S-ureidoglycine in the cytosol. Allantoate amidinohydrolase, no gene assigned.
- H2O + S-ureidoglycine -> Ammonium + (-)-Ureidoglycolate in the cytosol. Ureidoglycine aminohydrolase, encoded by k141_299_75.
- H2O + 2 H+ + (-)-Ureidoglycolate -> CO2 + Glyoxylate + 2 Ammonium in the cytosol. Ureidoglycolate hydrolase (EC 3.5.1.116, 3.5.3.19), no gene assigned. Rhea 19809, 19810; KEGG R00469; MetaNetX MNXR105091.
- ATP + CO2 + Ammonium <-> ADP + Carbamoyl phosphate + 2 H+ in the cytosol. Carbamate kinase (EC 2.7.2.2), encoded by k141_133_1. Rhea 10152, 10153; KEGG R00150; MetaNetX MNXR96482.
- H+ + NADH + 2 Nitric oxide -> H2O + Nitrous oxide + NAD+ in the cytosol. NADH:flavorubredoxin oxidoreductase (EC 1.7.1.14), encoded by k141_178_8. Rhea 29607, 29608; KEGG R02492; MetaNetX MNXR101954.
- H+ + Nitrous oxide + NADH -> H2O + Nitrogen + NAD+ in the cytosol. Nitrous oxide reductase (nadh) (EC 1.7.99.6), encoded by k141_46_5. MetaNetX MNXR101796.
- Nitrate [periplasm] + Ubiquinol-8 [cytosol] -> H2O [periplasm] + Nitrite [periplasm] + Ubiquinone-8 [cytosol]. Nitrate reductase (Ubiquinol-8), no gene assigned. Rhea 29123, 29124; MetaNetX MNXR101987.
- 2 H+ [periplasm] + Nitrite [periplasm] + 3 Ubiquinol-8 [cytosol] -> 2 H2O [periplasm] + Ammonium [periplasm] + 3 Ubiquinone-8 [cytosol]. Nitrite Reductase (Ubiquinole-8, periplasm), no gene assigned. Rhea 29155, 29156; MetaNetX MNXR102064.
- NADH + 2 Nitric oxide + 2 O2 -> H+ + NAD+ + 2 Nitrate in the cytosol. Nitric oxide dioxygenase (EC 1.14.12.17), encoded by k141_383_17. Rhea 19469, 19470; KEGG R05724; MetaNetX MNXR101996.
- H+ + NADH + Nitrate -> H2O + NAD+ + Nitrite in the cytosol. Nitrate reductase (NADH) (EC 1.7.1.1, 1.7.1.2), encoded by k141_196_20 or k141_383_17. Rhea 17913, 17914; KEGG R00794; MetaNetX MNXR101964.
- NADPH + 2 Nitric oxide + 2 O2 -> H+ + NADP+ + 2 Nitrate in the cytosol. Nitric oxide dioxygenase (EC 1.14.12.17), encoded by k141_383_17. Rhea 19465, 19466; KEGG R05725; MetaNetX MNXR101997.
- L-Glutamate + H2O + NAD+ <-> 2-Oxoglutarate + 2 H+ + NADH + Ammonia in the cytosol. Glutamate dehydrogenase (NAD) (EC 1.4.1.2, 1.4.1.3, 1.4.1.4), encoded by k141_64_11. Rhea 15133, 15134; KEGG R00243; MetaNetX MNXR100085.
- 2-Oxoglutarate + 2 Reduced ferredoxin + L-Glutamine + 2 H+ -> 2 Oxidized ferredoxin + 2 L-Glutamate in the cytosol. L-glutamate ferredoxin oxidoreductase (EC 1.4.7.1), encoded by k141_81_17. KEGG R00021; MetaNetX MNXR100245.